blankName (QuantitativeBiology/ai-hackathon-humangem): Thiamine metabolism
Organism: Homo sapiens
7 reactions and 6 genes.

reaction | equation | compartment | EC | gene rule | PMID
Thiamin diphosphate phosphohydrolase | H2O + thiamin-PP => H+ + Pi + thiamin-P | mitochondria | - | NTPCR | -
pyruvate:thiamin diphosphate acetaldehydetransferase (decarboxylating) | H+ + pyruvate + thiamin-PP => 2-(alpha-hydroxyethyl)thiamine-diphosphate + CO2 | mitochondria | 1.2.4.1 | (PDHA1 and PDHB) or (PDHA2 and PDHB) | -
ATP:thiamine diphosphotransferase | ATP + thiamin => AMP + H+ + thiamin-PP | cytosol | 2.7.6.2 | TPK1 | -
ATP:thiamine-diphosphate phosphotransferase | ATP + thiamin-PP => ADP + thiamin-PPP | cytosol | 2.7.6.2 | TPK1 | -
Thiamin-triphosphate phosphohydrolase | H2O + thiamin-PPP => H+ + Pi + thiamin-PP | cytosol | 3.6.1.28 | THTPA | -
Thiamin diphosphate phosphohydrolase | H2O + thiamin-PP => H+ + Pi + thiamin-P | cytosol | 3.6.1.15 | NTPCR | -
thiamin monophosphate phosphohydrolase | H2O + thiamin-P => Pi + thiamin | cytosol | - | - | -